Pentose phosphate pathway in Escherichia coli KTE103
Subsystem of AGORA2 Escherichia coli KTE103, a genome-scale metabolic model of Escherichia coli KTE103, version 2.01. It holds 31 reactions and 45 genes.

1. 5-dehydro-D-gluconate reductase (5DGLCNR), EC 1.1.1.69
   5-Dehydro-D-gluconate + H+ + NADPH <=> D-gluconate + NADP+  (cytosol)
   Genes: A1WQ_RS21680 or WP_000998695.1

2. gluconokinase (GNK), EC 2.7.1.12
   ATP + D-gluconate => 6-Phospho-D-gluconate + ADP + H+  (cytosol)
   Genes: (A1WQ_RS21670 or WP_000108330.1 or A1WQ_RS02970) or (A1WQ_RS02970 or A1WQ_RS21670 or WP_000108330.1)

3. 6-phosphogluconate dehydratase (EDD), EC 4.2.1.12
   6-Phospho-D-gluconate => 2-Dehydro-3-deoxy-D-gluconate 6-phosphate + H2O  (cytosol)
   Genes: 1182702.3.2708_2.peg

4. 2-dehydro-3-deoxy-phosphogluconate aldolase (EDA), EC 4.1.2.14
   2-Dehydro-3-deoxy-D-gluconate 6-phosphate => Glyceraldehyde 3-phosphate + Pyruvate  (cytosol)

5. 2-Deoxy-D-ribose-5-phosphate acetaldehyde-lyase (DRPAr), EC 4.1.2.4
   2-deoxy-D-ribose 5-phosphate(2-) <=> Acetaldehyde + Glyceraldehyde 3-phosphate  (cytosol)
   Genes: A1WQ_RS21000

6. Transaldolase (TALA), EC 2.2.1.2
   Glyceraldehyde 3-phosphate + Sedoheptulose 7-phosphate <=> D-Erythrose 4-phosphate + D-Fructose 6-phosphate  (cytosol)
   Genes: 1182702.3.3483_41.peg or 1182702.3.719_41.peg

7. Sedoheptulose 1,7-bisphosphate D-glyceraldehyde-3-phosphate-lyase (FBA3), EC 4.1.2.13
   Sedoheptulose 1,7-bisphosphate <=> Dihydroxyacetone phosphate + D-Erythrose 4-phosphate  (cytosol)
   Genes: A1WQ_RS05730 or A1WQ_RS10075 or WP_000440781.1

8. Transketolase (TKT2), EC 2.2.1.1
   D-Erythrose 4-phosphate + D-xylulose 5-phosphate(2-) <=> D-Fructose 6-phosphate + Glyceraldehyde 3-phosphate  (cytosol)
   Genes: 1182702.3.3484_42.peg or 1182702.3.3976_42.peg

9. D-xylulose-5-phosphate:thiamin diphosphate glycolaldehydetransferase (TDPGAT)
   H+ + Thiamine diphosphate + D-xylulose 5-phosphate(2-) <=> alpha,beta-Dihydroxyethyl-ThDP + Glyceraldehyde 3-phosphate  (cytosol)
   Genes: WP_000006797.1

10. Transketolase (TKT1), EC 2.2.1.1
   alpha-D-Ribose 5-phosphate + D-xylulose 5-phosphate(2-) <=> Glyceraldehyde 3-phosphate + Sedoheptulose 7-phosphate  (cytosol)
   Genes: 1182702.3.3484_42.peg or 1182702.3.3976_42.peg

11. ATPSedoheptulose 7-phosphate 1-phosphotransferase (PFK_3), EC 2.7.1.11
   ATP + Sedoheptulose 7-phosphate => ADP + H+ + Sedoheptulose 1,7-bisphosphate  (cytosol)
   Genes: A1WQ_RS23430

12. Phosphogluconate Dehydrogenase (GND), EC 1.1.1.351, 1.1.1.44
   6-Phospho-D-gluconate + NADP+ => CO2 + NADPH + D-ribulose 5-phosphate(2-)  (cytosol)
   Genes: 1182702.3.2964_18.peg

13. Ribulose 5-Phosphate 3-Epimerase (RPE), EC 5.1.3.1
   D-ribulose 5-phosphate(2-) <=> D-xylulose 5-phosphate(2-)  (cytosol)
   Genes: (A1WQ_RS03210 or WP_000816280.1) or (A1WQ_RS10415 or WP_000864172.1)

14. Ribose-5-Phosphate Isomerase (RPI), EC 5.3.1.6
   alpha-D-Ribose 5-phosphate <=> D-ribulose 5-phosphate(2-)  (cytosol)

15. Deoxyribokinase (DRBK), EC 2.7.1.15
   ATP + 2-deoxy-D-ribose => 2-deoxy-D-ribose 5-phosphate(2-) + ADP + H+  (cytosol)
   Genes: WP_000621647.1 or A1WQ_RS21450 or A1WQ_RS01405 or WP_001300603.1 or WP_000350265.1

16. 2-Deoxy-D-Ribose 1-Phosphate 1, 5-Phosphomutase Ec:5.4.2.7 (r0570)
   2-Deoxy-D-ribose 1-phosphate <=> 2-deoxy-D-ribose 5-phosphate(2-)  (cytosol)
   Genes: (WP_000090611.1 or A1WQ_RS20990 or WP_000816480.1) or A1WQ_RS22280

17. beta-D-Glucose-6-phosphateNADP+ 1-oxoreductase (G6PBDH), EC 1.1.1.49
   beta-D-glucose 6-phosphate + NADP+ <=> 6-phospho-D-glucono-1,5-lactone + H+ + NADPH  (cytosol)
   Genes: 1182702.3.2709_46.peg

18. 6-Phosphogluconolactonase (PGL), EC 3.1.1.31
   6-phospho-D-glucono-1,5-lactone + H2O => 6-Phospho-D-gluconate + H+  (cytosol)
   Genes: 1182702.3.1503_32.peg

19. glucose 6-phosphate dehydrogenase (G6PDH2)
   D-Glucose 6-phosphate + NADP+ => 6-phospho-D-glucono-1,5-lactone + H+ + NADPH  (cytosol)
   Genes: 1182702.3.2709_46.peg

20. Glucose dehydrogenase (ubiquinone-8 as acceptor), periplasmatic (GLCDepp)
   D-glucose [periplasm] + H2O [periplasm] + Ubiquinone-8 [cytosol] => D-gluconate [periplasm] + H+ [periplasm] + Ubiquinol-8 [cytosol]

21. beta-D-Glucose:quinone 1-oxoreductase (menaquinone) (GNOXmq)
   beta D-glucose + Menaquinone 8 <=> Gluconolactone + Menaquinol 8  (cytosol)
   Genes: 1182702.3.834_17.peg

22. beta-D-Glucose:quinone 1-oxoreductase (ubiquinone), irreversible (GNOXuqi)
   beta D-glucose + Ubiquinone-8 => Gluconolactone + Ubiquinol-8  (cytosol)
   Genes: 1182702.3.834_17.peg

23. ATP:Sedoheptulose 1-Phosphotransferase (HMR_9800), EC 2.7.1.3
   Sedoheptulose + ATP <=> Sedoheptulose 1-phosphate + ADP + H+  (cytosol)
   Genes: A1WQ_RS23145

24. L-idonate 5-dehydrogenase (IDOND), EC 1.1.1.264
   5-Dehydro-D-gluconate + H+ + NADH <=> L-Idonate + NAD+  (cytosol)
   Genes: (WP_001422766.1 or A1WQ_RS21675) or (WP_001422766.1 or A1WQ_RS21675)

25. L-indonate 5-dehydrogenase (NADP) (IDOND2), EC 1.1.1.264
   5-Dehydro-D-gluconate + H+ + NADPH => L-Idonate + NADP+  (cytosol)
   Genes: (A1WQ_RS21675 or WP_001422766.1) or (A1WQ_RS21675 or WP_001422766.1)

26. Phosphopentomutase (PPM), EC 5.4.2.-, 5.4.2.2, 5.4.2.7
   alpha-D-Ribose 1-phosphate <=> alpha-D-Ribose 5-phosphate  (cytosol)
   Genes: (WP_000090611.1 or A1WQ_RS20990 or WP_000816480.1) or (WP_000775794.1 or A1WQ_RS14220) or A1WQ_RS22280

27. Phosphoribosylpyrophosphate Synthetase (PRPPS), EC 2.7.6.1
   ATP + alpha-D-Ribose 5-phosphate <=> AMP + H+ + 5-Phospho-alpha-D-ribose 1-diphosphate  (cytosol)
   Genes: WP_001298109.1 or A1WQ_RS14810

28. Ribokinase (RBK), EC 2.7.1.15
   ATP + D-ribose => ADP + H+ + alpha-D-Ribose 5-phosphate  (cytosol)
   Genes: WP_000350265.1 or A1WQ_RS21450 or WP_000621647.1 or WP_001300603.1 or A1WQ_RS01405

29. D-Ribulokinase (RBK_D), EC 2.7.1.47
   ATP + D-ribulose => ADP + H+ + D-ribulose 5-phosphate(2-)  (cytosol)
   Genes: (WP_000951777.1 or A1WQ_RS20600) or (WP_001195568.1 or A1WQ_RS10040)

30. L-ribulokinase (L-ribulose) (RBK_L1), EC 2.7.1.16
   ATP + L-Ribulose => ADP + H+ + L-Ribulose 5-phosphate  (cytosol)
   Genes: WP_000951777.1 or A1WQ_RS20600

31. Xylulokinase (XYLK), EC 2.7.1.17
   ATP + D-xylulose => ADP + H+ + D-xylulose 5-phosphate(2-)  (cytosol)
   Genes: A1WQ_RS02340